One subsystem of TRUNC_050 (petemeng/metagenomics-best-practices), a genome-scale metabolic model of an organism or community that the file does not name: 13 reactions and 3 genes.

1. Chorismate pyruvatemutase, EC 5.4.99.5
   Chorismate -> Prephenate  (cytosol)
   Genes: TRUNC_050__k141_55353_5

2. L-arogenate:2-oxoglutarate aminotransferase, EC 2.6.1.1, 2.6.1.57, 2.6.1.27
   Oxaloacetate + Pretyrosine <-> L-Aspartate + Prephenate  (cytosol)
   Genes: TRUNC_050__k141_49171_5 or TRUNC_050__k141_55353_4

3. L-Aspartate:2-oxoglutarate aminotransferase, EC 2.6.1.1, 2.6.1.57, 2.6.1.27
   2-Oxoglutarate + L-Aspartate <-> L-Glutamate + Oxaloacetate  (cytosol)
   Genes: TRUNC_050__k141_49171_5 or TRUNC_050__k141_55353_4

4. L-Tryptophan:2-oxoglutarate aminotransferase, EC 2.6.1.1, 2.6.1.57, 2.6.1.27
   2-Oxoglutarate + L-Tryptophan <-> L-Glutamate + Indolepyruvate  (cytosol)
   Genes: TRUNC_050__k141_49171_5 or TRUNC_050__k141_55353_4

5. L-Phenylalanine:2-oxoglutarate aminotransferase, EC 2.6.1.1, 2.6.1.57, 2.6.1.27
   2-Oxoglutarate + L-Phenylalanine <-> L-Glutamate + Phenylpyruvate  (cytosol)
   Genes: TRUNC_050__k141_49171_5 or TRUNC_050__k141_55353_4

6. L-Tyrosine:2-oxoglutarate aminotransferase, EC 2.6.1.1, 2.6.1.57, 2.6.1.27
   2-Oxoglutarate + L-Tyrosine <-> L-Glutamate + p-hydroxyphenylpyruvate  (cytosol)
   Genes: TRUNC_050__k141_49171_5 or TRUNC_050__k141_55353_4

7. L-Cysteine:2-oxoglutarate aminotransferase, EC 2.6.1.1, 2.6.1.57, 2.6.1.27
   2-Oxoglutarate + L-Cysteine <-> L-Glutamate + Mercaptopyruvate  (cytosol)
   Genes: TRUNC_050__k141_49171_5 or TRUNC_050__k141_55353_4

8. L-Cysteate:2-oxoglutarate aminotransferase, EC 2.6.1.1, 2.6.1.57, 2.6.1.27
   2-Oxoglutarate + L-Cysteate <-> L-Glutamate + 3-Sulfopyruvate  (cytosol)
   Genes: TRUNC_050__k141_49171_5 or TRUNC_050__k141_55353_4

9. 3-Sulfino-L-alanine:2-oxoglutarate aminotransferase, EC 2.6.1.1, 2.6.1.57, 2.6.1.27
   2-Oxoglutarate + 3-Sulfinoalanine <-> L-Glutamate + 3-Sulfinopyruvate  (cytosol)
   Genes: TRUNC_050__k141_49171_5 or TRUNC_050__k141_55353_4

10. 5-Hydroxy-L-tryptophan:2-oxoglutarate aminotransferase, EC 2.6.1.1, 2.6.1.57, 2.6.1.27
   2-Oxoglutarate + 5-Hydroxy-L-tryptophan <-> L-Glutamate + 5-Hydroxyindolepyruvate  (cytosol)
   Genes: TRUNC_050__k141_49171_5 or TRUNC_050__k141_55353_4

11. 2-keto-4-methylthiobutyrate transamination, EC 2.6.1.1, 2.6.1.57, 2.6.1.27
   L-Glutamate + 4-methylthio 2-oxobutyrate <-> L-Methionine + 2-Oxoglutarate  (cytosol)
   Genes: TRUNC_050__k141_49171_5 or TRUNC_050__k141_55353_4

12. L-erythro-4-Hydroxyglutamate:2-oxoglutarate aminotransferase, EC 2.6.1.1, 2.6.1.57, 2.6.1.27
   2-Oxoglutarate + (2S,4R)-2-amino-4-hydroxypentanedioate <-> L-Glutamate + (2R)-2-hydroxy-4-oxopentanedioate  (cytosol)
   Genes: TRUNC_050__k141_49171_5 or TRUNC_050__k141_55353_4

13. methionine aminotransferase, EC 2.6.1.1, 2.6.1.57, 2.6.1.5, 2.6.1.27
   L-Tyrosine + 4-methylthio 2-oxobutyrate <-> L-Methionine + p-hydroxyphenylpyruvate  (cytosol)
   Genes: TRUNC_050__k141_49171_5 or TRUNC_050__k141_55353_4

Genes: TRUNC_050__k141_49171_5, TRUNC_050__k141_55353_4, TRUNC_050__k141_55353_5

Subsystem: L-tyrosine biosynthesis I